# Cardiolipin Biosynthesis CL(i-13:0/a-13:0/a-13:0/i-19:0) (SMP0055293, PW056210)

Organism: Homo sapiens
Category: Metabolite Pathway / Disease

## Description
Cardiolipin (CL) is an important component of the inner mitochondrial membrane where it constitutes about 20% of the total lipid composition. It is essential for the optimal function of numerous enzymes that are involved in mitochondrial energy metabolism. (Wikipedia) Cardiolipin biosynthesis occurs mainly in the mitochondria, but there also exists an alternative synthesis route for CDP-diacylglycerol that takes place in the endoplasmic reticulum. This second route may supplement this pathway. All membrane-localized enzymes are coloured dark green in the image. First, dihydroxyacetone phosphate (or glycerone phosphate) from glycolysis is used by the cytosolic enzyme glycerol-3-phosphate dehydrogenase [NAD(+)] to synthesize sn-glycerol 3-phosphate. Second, the mitochondrial outer membrane enzyme glycerol-3-phosphate acyltransferase esterifies an acyl-group to the sn-1 position of sn-glycerol 3-phosphate to form 1-acyl-sn-glycerol 3-phosphate (lysophosphatidic acid or LPA). Third, the enzyme 1-acyl-sn-glycerol-3-phosphate acyltransferase converts LPA into phosphatidic acid (PA or 1,2-diacyl-sn-glycerol 3-phosphate) by esterifying an acyl-group to the sn-2 position of the glycerol backbone. PA is then transferred to the inner mitochondrial membrane to continue cardiolipin synthesis. Fourth, magnesium-dependent phosphatidate cytidylyltransferase catalyzes the conversion of PA into CDP-diacylglycerol. Fifth, CDP-diacylglycerol--glycerol-3-phosphate 3-phosphatidyltransferase synthesizes phosphatidylglycerophosphate (PGP). Sixth, phosphatidylglycerophosphatase and protein-tyrosine phosphatase dephosphorylates PGP to form phosphatidylglycerol (PG). Last, cardiolipin synthase catalyzes the synthesis of cardiolipin by transferring a phosphatidyl group from a second CDP-diacylglycerol to PG. It requires a divalent metal cation cofactor. Newly synthesized cardiolipins undergo remodeling, a process carried out by the enzyme tafazzin. A mutated tafazzin gene disrupts this post-synthetic remodeling and causes Barth syndrome (BTHS), an X-linked human disease (PMID: 16973164). BTHS patients seem to lack acyl specificity and consequently, many potential cardiolipin species can exist (PMID: 16226238).

## Proteins
Phosphatidate cytidylyltransferase 2 (CDS2, O95674); Cardiolipin synthase (CRLS1, Q9UJA2); CDP-diacylglycerol--glycerol-3-phosphate 3-phosphatidyltransferase, mitochondrial (PGS1, Q32NB8); Glycerol-3-phosphate acyltransferase 1, mitochondrial (GPAM, Q9HCL2); Glycerol-3-phosphate dehydrogenase [NAD(+)], cytoplasmic (GPD1, P21695); Phosphatidylglycerophosphatase and protein-tyrosine phosphatase 1 (PTPMT1, Q8WUK0); 1-acyl-sn-glycerol-3-phosphate acyltransferase epsilon (AGPAT5, Q9NUQ2)

## Metabolites
Anteisotridecanoyl-CoA; CDP-DG(a-13:0/i-19:0); CDP-DG(i-13:0/a-13:0); CL(i-13:0/a-13:0/a-13:0/i-19:0); Coenzyme A; Cytidine monophosphate; Cytidine triphosphate; Dihydroxyacetone phosphate; Glycerol 3-phosphate; Hydrogen Ion; Isotridecanoyl-CoA; LPA(i-13:0/0:0); NAD; NADH; PA(i-13:0/a-13:0); PG(i-13:0/a-13:0); PGP(i-13:0/a-13:0); Phosphate; Pyrophosphate; Water

## Reactions and transport
1. NADH + Dihydroxyacetone phosphate + Hydrogen Ion => NAD + Glycerol 3-phosphate; enzyme: Glycerol-3-phosphate dehydrogenase [NAD(+)], cytoplasmic (GPD1)
2. Isotridecanoyl-CoA + Glycerol 3-phosphate => Coenzyme A + LPA(i-13:0/0:0); enzyme: Glycerol-3-phosphate acyltransferase 1, mitochondrial (GPAM)
3. Anteisotridecanoyl-CoA + LPA(i-13:0/0:0) => Coenzyme A + PA(i-13:0/a-13:0); enzyme: 1-acyl-sn-glycerol-3-phosphate acyltransferase epsilon (AGPAT5)
4. Cytidine triphosphate + PA(i-13:0/a-13:0) => CDP-DG(i-13:0/a-13:0) + Pyrophosphate; enzyme: Phosphatidate cytidylyltransferase 2 (CDS2); EC 2.7.7.41
5. CDP-DG(i-13:0/a-13:0) + Glycerol 3-phosphate => Cytidine monophosphate + PGP(i-13:0/a-13:0); enzyme: CDP-diacylglycerol--glycerol-3-phosphate 3-phosphatidyltransferase, mitochondrial (PGS1); EC 2.7.8.5
6. PGP(i-13:0/a-13:0) + Water => PG(i-13:0/a-13:0) + Phosphate; enzyme: Phosphatidylglycerophosphatase and protein-tyrosine phosphatase 1 (PTPMT1)
7. CDP-DG(a-13:0/i-19:0) + PG(i-13:0/a-13:0) => Cytidine monophosphate + CL(i-13:0/a-13:0/a-13:0/i-19:0); enzyme: Cardiolipin synthase (CRLS1)

## Linked pathways
Glycolysis via Dihydroxyacetone phosphate

## References
PMID 16678169, PMID 21173190, PMID 22409430, PMID 18238778, PMID 16460752, PMID 24549054, PMID 7772607, PMID 14702039, PMID 17974005